# Pathogenic Escherichia coli infection - Yersinia ruckeri Big Creek 74 (serotype O2)
KEGG pathway yrb05130
Organism: Yersinia ruckeri Big Creek 74 (serotype O2) (Prokaryotes > Bacteria > Enterobacteria > Yersinia)
Projected from a reference pathway through KEGG orthologs, so not all of it need apply to this organism.
Class: Human Diseases > Infectious disease: bacterial

## Genes
* UGYR_01210: glyceraldehyde-3-phosphate dehydrogenase [K00134; EC 1.2.1.12]
* UGYR_13700: hypothetical protein [K03221]
* UGYR_13695: hypothetical protein [K22487]
